One subsystem of AGORA2 Acinetobacter johnsonii SH046, a genome-scale metabolic model of Acinetobacter johnsonii SH046, version 2.01: 5 reactions and 4 genes.

- 3-hydroxypropanoyl-CoA(4-) + H2O -> 3-hydroxypropionate + CoA + H+ in the cytosol. 3-Hydroxyisobutyryl-Coenzyme A Hydrolase (EC 3.1.2.4), encoded by g.2448.peg.1824. MetaNetX MNXR160.
- 4-Aminobutanal + H2O + NAD+ -> 4-Aminobutanoate + 2 H+ + NADH in the cytosol. Aminobutyraldehyde Dehydrogenase (EC 1.2.1.-, 1.2.1.19, 1.2.1.3), encoded by g.2448.peg.1441 or g.2448.peg.1073. Rhea 19108; KEGG R02549; MetaNetX MNXR95191.
- 4-Aminobutanal + H2O + NADP+ <-> 4-Aminobutanoate + 2 H+ + NADPH in the cytosol. 4-Aminobutyraldehyde:nad[c]+ oxidoreductase (EC 1.2.1.3), encoded by g.2448.peg.1441. MetaNetX MNXR14923.
- L-aspartate + H+ -> beta-alanine + CO2 in the cytosol. Aspartate 1-Decarboxylase (EC 4.1.1.11, 4.1.1.15), encoded by 575586.4.1057.peg. Rhea 19500; KEGG R00489; MetaNetX MNXR96077.
- beta-Aminopropion aldehyde + H2O + NAD+ -> beta-alanine + 2 H+ + NADH in the cytosol. Beta-Aminopropion Aldehyde:NAD+ Oxidoreductase, encoded by g.2448.peg.1441. MetaNetX MNXR95891.

Subsystem: Beta-alanine metabolism